A KEGG organism pathway
Organism: Legionella pneumophila subsp. pneumophila Thunder Bay (Prokaryotes > Bacteria > other Gammaproteobacteria > Legionella)
Derived from the reference map by orthology, which does not show that the pathway is active here.

[Reaction sequence 1]
Step 1: beta-D-Glucose 6-phosphate => D-Glucono-1,5-lactone 6-phosphate. beta-D-Glucose 6-phosphate + NADP+ <=> D-Glucono-1,5-lactone 6-phosphate + NADPH + H+ (R02736, EC 1.1.1.363, 1.1.1.49). Catalysed by glucose-6-phosphate 1-dehydrogenase: zwf (LP6_0409).
Step 2: D-Glucono-1,5-lactone 6-phosphate => 6-Phospho-D-gluconate. D-Glucono-1,5-lactone 6-phosphate + H2O <=> 6-Phospho-D-gluconate (R02035, EC 3.1.1.31). Catalysed by 6-phosphogluconolactonase: pgl (LP6_0410).
Step 3: 6-Phospho-D-gluconate => 2-Dehydro-3-deoxy-6-phospho-D-gluconate. 6-Phospho-D-gluconate <=> 2-Dehydro-3-deoxy-6-phospho-D-gluconate + H2O (R02036, EC 4.2.1.12). Catalysed by phosphogluconate dehydratase: edd (LP6_0411).
Step 4: 2-Dehydro-3-deoxy-6-phospho-D-gluconate <=> D-Glyceraldehyde 3-phosphate + Pyruvate (R05605, EC 4.1.2.14). Catalysed by 2-dehydro-3-deoxyphosphogluconate aldolase / (4S)-4-hydroxy-2-oxoglutarate aldolase: eda (LP6_0413), eda1 (LP6_0927).

[Reaction sequence 2 (genes listed for only part of it)]
Step 1: beta-D-Glucose 6-phosphate => D-Glucono-1,5-lactone 6-phosphate. Reaction R02736 (zwf), as in step 1 of reaction sequence 1. Alternatively: beta-D-Glucose 6-phosphate + NAD+ <=> D-Glucono-1,5-lactone 6-phosphate + NADH + H+ (R10907, EC 1.1.1.363). Catalysed by glucose-6-phosphate 1-dehydrogenase: zwf.
Step 2: D-Glucono-1,5-lactone 6-phosphate => 6-Phospho-D-gluconate. Reaction R02035 (pgl), as in step 2 of reaction sequence 1.
Step 3: 6-Phospho-D-gluconate => D-Ribulose 5-phosphate. Reaction R01528 or R10221. No gene is listed for this step.
Step 4: D-Ribulose 5-phosphate <=> D-Xylulose 5-phosphate (R01529, EC 5.1.3.1). Catalysed by ribulose-phosphate 3-epimerase: rpe (LP6_0648).
Step 5: From the product of step 3: D-Ribulose 5-phosphate <=> D-Ribose 5-phosphate. D-Ribose 5-phosphate <=> D-Ribulose 5-phosphate (R01056, EC 5.3.1.6). Catalysed by ribose 5-phosphate isomerase A: rpiA (LP6_0099).
Step 6: D-Ribose 5-phosphate + D-Xylulose 5-phosphate <=> Sedoheptulose 7-phosphate + D-Glyceraldehyde 3-phosphate. Sedoheptulose 7-phosphate + D-Glyceraldehyde 3-phosphate <=> D-Ribose 5-phosphate + D-Xylulose 5-phosphate (R01641, EC 2.2.1.1). Catalysed by transketolase: tktA (LP6_0144).
Step 7: Sedoheptulose 7-phosphate + D-Glyceraldehyde 3-phosphate <=> D-Erythrose 4-phosphate + D-Fructose 6-phosphate. Reaction R08575. No gene is listed for this step.
Step 8: D-Erythrose 4-phosphate + D-Xylulose 5-phosphate <=> D-Fructose 6-phosphate + D-Glyceraldehyde 3-phosphate. D-Fructose 6-phosphate + D-Glyceraldehyde 3-phosphate <=> D-Erythrose 4-phosphate + D-Xylulose 5-phosphate (R01067, EC 2.2.1.1). Catalysed by transketolase: tktA.
Step 9: D-Fructose 6-phosphate <=> alpha-D-Glucose 6-phosphate. alpha-D-Glucose 6-phosphate <=> D-Fructose 6-phosphate (R13199, EC 5.3.1.9). Catalysed by glucose-6-phosphate isomerase: gpi (LP6_0743).
Step 10: alpha-D-Glucose 6-phosphate <=> beta-D-Glucose 6-phosphate (R02739, EC 5.3.1.9). Catalysed by glucose-6-phosphate isomerase: gpi.

[Further reactions]
* D-Fructose 6-phosphate => D-Fructose 1,6-bisphosphate. ATP + D-Fructose 6-phosphate <=> ADP + D-Fructose 1,6-bisphosphate (R00756, EC 2.7.1.11). Catalysed by ATP-dependent phosphofructokinase / diphosphate-dependent phosphofructokinase: pfkA (LP6_1892).
* D-Fructose 1,6-bisphosphate <=> D-Glyceraldehyde 3-phosphate. D-Fructose 1,6-bisphosphate <=> Glycerone phosphate + D-Glyceraldehyde 3-phosphate (R01068, EC 4.1.2.13). Catalysed by fructose-bisphosphate aldolase, class I: alf1 (LP6_0461).
* D-Ribose 5-phosphate <=> 5-Phospho-alpha-D-ribose 1-diphosphate. ATP + D-Ribose 5-phosphate <=> AMP + 5-Phospho-alpha-D-ribose 1-diphosphate (R01049, EC 2.7.6.1). Catalysed by ribose-phosphate pyrophosphokinase: LP6_0998, prs (LP6_0536).
* D-Fructose 6-phosphate <=> D-Fructose 1,6-bisphosphate. Diphosphate + D-Fructose 6-phosphate <=> Orthophosphate + D-Fructose 1,6-bisphosphate (R00764, EC 2.7.1.90). Catalysed by ATP-dependent phosphofructokinase / diphosphate-dependent phosphofructokinase: pfkA.
* alpha-D-Glucose 6-phosphate <=> beta-D-Fructose 6-phosphate (R02740, EC 5.3.1.9). Catalysed by glucose-6-phosphate isomerase: gpi.
* alpha-D-Ribose 1-phosphate <=> D-Ribose 5-phosphate (R01057, EC 5.4.2.2, 5.4.2.7). Catalysed by phosphopentomutase: deoB (LP6_0622); phosphomannomutase / phosphoglucomutase: algC (LP6_2516).
* 2-Deoxy-D-ribose 1-phosphate <=> 2-Deoxy-D-ribose 5-phosphate (R02749, EC 5.4.2.7). Catalysed by phosphopentomutase: deoB.
* 2-Deoxy-D-ribose 5-phosphate <=> D-Glyceraldehyde 3-phosphate. 2-Deoxy-D-ribose 5-phosphate <=> D-Glyceraldehyde 3-phosphate + Acetaldehyde (R01066, EC 4.1.2.4). Catalysed by deoxyribose-phosphate aldolase: deoC (LP6_1414).

Name of this pathway: Pentose phosphate pathway - Legionella pneumophila subsp. pneumophila Thunder Bay
KEGG pathway lpm00030
Class: Metabolism > Carbohydrate metabolism

[Modules complete in this genome]
* PRPP biosynthesis, ribose-5P => PRPP (M00005)
* Entner-Doudoroff pathway, glucose-6P => glyceraldehyde-3P + pyruvate (M00008)
